Cardiolipin Biosynthesis CL(16:0/16:0/16:1(8Z)/18:2(9Z,12Z)) (SMP0205899)

Organism: Homo sapiens
Category: Metabolic

Summary:
Cardiolipin (CL) is an important component of the inner mitochondrial membrane where it constitutes about 20% of the total lipid composition. It is essential for the optimal function of numerous enzymes that are involved in mitochondrial energy metabolism (Wikipedia). Cardiolipin biosynthesis occurs mainly in the mitochondria, but there also exists an alternative synthesis route for CDP-diacylglycerol that takes place in the endoplasmic reticulum. This second route may supplement this pathway. All membrane-localized enzymes are coloured dark green in the image. First, dihydroxyacetone phosphate (or glycerone phosphate) from glycolysis is used by the cytosolic enzyme glycerol-3-phosphate dehydrogenase [NAD(+)] to synthesize sn-glycerol 3-phosphate. Second, the mitochondrial outer membrane enzyme glycerol-3-phosphate acyltransferase esterifies an acyl-group to the sn-1 position of sn-glycerol 3-phosphate to form 1-acyl-sn-glycerol 3-phosphate (lysophosphatidic acid or LPA). Third, the enzyme 1-acyl-sn-glycerol-3-phosphate acyltransferase converts LPA into phosphatidic acid (PA or 1,2-diacyl-sn-glycerol 3-phosphate) by esterifying an acyl-group to the sn-2 position of the glycerol backbone. PA is then transferred to the inner mitochondrial membrane to continue cardiolipin synthesis. Fourth, magnesium-dependent phosphatidate cytidylyltransferase catalyzes the conversion of PA into CDP-diacylglycerol. Fifth, CDP-diacylglycerol--glycerol-3-phosphate 3-phosphatidyltransferase synthesizes phosphatidylglycerophosphate (PGP). Sixth, phosphatidylglycerophosphatase and protein-tyrosine phosphatase dephosphorylates PGP to form phosphatidylglycerol (PG). Last, cardiolipin synthase catalyzes the synthesis of cardiolipin by transferring a phosphatidyl group from a second CDP-diacylglycerol to PG. It requires a divalent metal cation cofactor.

References:
PMID 16678169, PMID 21173190, PMID 22409430, PMID 18238778, PMID 24549054, PMID 7772607, PMID 14702039, PMID 17974005